AGORA2 Bifidobacterium longum subsp longum F8: Ubiquinone and other terpenoid-quinone biosynthesis
Organism: Bifidobacterium longum subsp longum F8
21 reactions and 4 genes.

1. Chorismate pyruvate lyase, EC 4.1.3.40
   chorismate => 4-hydroxybenzoate + Pyruvate  (cytosol)
   MetaNetX MNXR1161

2. Hydroxybenzoate octaprenyltransferase, EC 2.5.1.39
   4-hydroxybenzoate + all-trans-Octaprenyl diphosphate => 3-Octaprenyl-4-hydroxybenzoate + Diphosphate  (cytosol)
   MetaNetX MNXR55621

3. Octaprenyl-hydroxybenzoate decarboxylase, EC 4.1.1.-
   3-Octaprenyl-4-hydroxybenzoate + H+ => 2-Octaprenylphenol + CO2  (cytosol)
   MetaNetX MNXR3978

4. 2-Octaprenylphenol hydroxylase (anaerobic)
   2-Octaprenylphenol + 2 ATP + 3 H2O + NAD+ => 2-Octaprenyl-6-hydroxyphenol + 2 ADP + 3 H+ + NADH + 2 phosphate  (cytosol)
   MetaNetX MNXR3981

5. 2-octaprenyl-6-hydroxyphenol methylase, EC 2.1.1.222, 2.1.1.64
   2-Octaprenyl-6-hydroxyphenol + S-Adenosyl-L-methionine => 2-Octaprenyl-6-methoxyphenol + S-Adenosyl-L-homocysteine + H+  (cytosol)
   MetaNetX MNXR3953

6. 2-octaprenyl-6-methoxyphenol hydroxylase (anaerobic), EC 1.14.13.-
   2-Octaprenyl-6-methoxyphenol + 2 ATP + 3 H2O + NAD+ => 2-Octaprenyl-6-methoxy-1,4-benzoquinol + 2 ADP + 3 H+ + NADH + 2 phosphate  (cytosol)

7. 2-Octaprenyl-6-methoxy-benzoquinol methylase, EC 2.1.1.201
   2-Octaprenyl-6-methoxy-1,4-benzoquinol + S-Adenosyl-L-methionine => 2-Octaprenyl-3-methyl-6-methoxy- 1,4-benzoquinol + S-Adenosyl-L-homocysteine + H+  (cytosol)
   MetaNetX MNXR69584

8. 2-Octaprenyl-3-methyl-6-methoxy-1,4-benzoquinol hydroxylase (anaerobic), EC 1.14.13.-
   2-Octaprenyl-3-methyl-6-methoxy- 1,4-benzoquinol + 2 ATP + 3 H2O + NAD+ => 2-Octaprenyl-3-methyl-5-hydroxy-6-methoxy-1,4-benzoquinol + 2 ADP + 3 H+ + NADH + 2 phosphate  (cytosol)
   MetaNetX MNXR69587

9. 3-Dimethylubiquinonol 3-methyltransferase, EC 2.1.1.64
   2-Octaprenyl-3-methyl-5-hydroxy-6-methoxy-1,4-benzoquinol + S-Adenosyl-L-methionine => S-Adenosyl-L-homocysteine + H+ + Ubiquinol-8  (cytosol)
   MetaNetX MNXR1632

10. S-adenosylmethione:2-demthylmenaquinone methyltransferase (menaquinone 7), reversed, EC 2.1.1.163
   S-Adenosyl-L-homocysteine + H+ + Menaquinone 7 => 2-Demethylmenaquinone 7 + S-Adenosyl-L-methionine  (cytosol)
   MetaNetX MNXR81103

11. 1,4-dihydroxy-2-naphthoate polyprenyltransferase, EC 2.5.1.74
   2-Demethylmenaquinone 7 + CO2 + NADH + Diphosphate => 1,4-Dihydroxy-2-naphthoate + all-trans-Heptaprenyl diphosphate + NAD+  (cytosol)
   MetaNetX MNXR79883

12. 1,4-dihydroxy-2-naphthoate octaprenyltransferase (EC 2.5.1.74)
   1,4-Dihydroxy-2-naphthoate + Phytyl diphosphate <=> CO2 + Demethylphylloquinone + H+ + Diphosphate  (cytosol)
   Genes: WP_013410655.1
   MetaNetX MNXR74896

13. 1,4-dihydroxy-2-naphthoate octaprenyltransferase
   1,4-Dihydroxy-2-naphthoate + all-trans-Octaprenyl diphosphate => 2-Demethylmenaquinone 8 + CO2 + H+ + Diphosphate  (cytosol)
   Genes: 722911.3.1586.peg

14. 1,4-dihydroxy-2-naphthoate octaprenyltransferase, EC 2.5.1.74
   1,4-Dihydroxy-2-naphthoate + H+ + all-trans-Octaprenyl diphosphate => 2-Demethylmenaquinol 8 + CO2 + Diphosphate  (cytosol)
   Genes: WP_013410655.1
   MetaNetX MNXR55224

15. S-adenosylmethione:2-demthylmenaquinole methyltransferase (menaquinone 8), EC 2.1.1.163
   2-Demethylmenaquinol 8 + S-Adenosyl-L-methionine => S-Adenosyl-L-homocysteine + H+ + Menaquinol 8  (cytosol)
   MetaNetX MNXR710

16. isochorismate synthase, EC 5.4.99.6
   chorismate <=> Isochorismate  (cytosol)
   MetaNetX MNXR3070

17. 2-succinyl-5-enolpyruvyl-6-hydroxy-3-cyclohexene-1-carboxylic-acid synthase, EC 2.2.1.9
   2-Oxoglutarate + H+ + Isochorismate => 2-Succinyl-5-enolpyruvyl-6-hydroxy-3-cyclohexene-1-carboxylate + CO2  (cytosol)
   Genes: 722911.3.836.peg
   MetaNetX MNXR57284

18. 2-succinyl-6-hydroxy-2,4-cyclohexadiene-1-carboxylate synthase, EC 4.2.99.20
   2-Succinyl-5-enolpyruvyl-6-hydroxy-3-cyclohexene-1-carboxylate => 2-Succinyl-6-hydroxy-2,4-cyclohexadiene-1-carboxylate + Pyruvate  (cytosol)
   Genes: WP_015512392.1
   MetaNetX MNXR57288

19. O-succinylbenzoate-CoA synthase, EC 4.2.1.-
   2-Succinyl-6-hydroxy-2,4-cyclohexadiene-1-carboxylate => H2O + o-Succinylbenzoate  (cytosol)
   MetaNetX MNXR4945

20. o-succinylbenzoate-CoA ligase, EC 6.2.1.26
   ATP + CoA + o-Succinylbenzoate => AMP + Diphosphate + O-Succinylbenzoyl-CoA  (cytosol)
   MetaNetX MNXR4944

21. naphthoate synthase, EC 4.1.3.36
   O-Succinylbenzoyl-CoA => CoA + 1,4-Dihydroxy-2-naphthoate  (cytosol)
   MetaNetX MNXR3857